One subsystem of Lactobacillus salivarius strain KLW007 (Tjmoutinho/Lactobacillus), a genome-scale metabolic model of Ligilactobacillus salivarius: 6 reactions and 6 genes.
The model file names no subsystems; reactions are grouped by the subsystem or pathway that their identifiers have in BiGG, VMH, KEGG or MetaCyc, so a group may be only a fragment of its pathway.

1. ATP:alpha-D-glucose-1-phosphate adenylyltransferase, EC 2.7.7.27
   ATP + Glucose-1-phosphate <=> PPi + ADPglucose  (cytosol)
   Genes: 1624__SBML_DOTaSBML_DOT__peg_._202 and 1624__SBML_DOTaSBML_DOT__peg_._203

2. alpha,alpha-Trehalose:orthophosphate beta-D-glucosyltransferase, EC 2.4.1.64
   Phosphate + TRHL <=> D-Glucose + beta-D-Glucose 1-phosphate  (cytosol)
   Genes: 1624__SBML_DOTaSBML_DOT__peg_._1423

3. Maltose:phosphate 1-beta-D-glucosyltransferase, EC 2.4.1.8
   Phosphate + Maltose <=> D-Glucose + beta-D-Glucose 1-phosphate  (cytosol)
   Genes: 1624__SBML_DOTaSBML_DOT__peg_._1423

4. alpha,alpha-Trehalose-6-phosphate phosphoglucohydrolase, EC 3.2.1.122, 3.2.1.93
   H2O + Trehalose 6-phosphate <=> D-Glucose + D-glucose-6-phosphate  (cytosol)
   Genes: 1624__SBML_DOTaSBML_DOT__peg_._711

5. beta-D-Glucose 1-phosphate 1,6-phosphomutase, EC 5.4.2.6
   beta-D-Glucose 1-phosphate <=> beta-D-Glucose 6-phosphate  (cytosol)
   Genes: 1624__SBML_DOTaSBML_DOT__peg_._1422 or 1624__SBML_DOTaSBML_DOT__peg_._1422

6. 3-phospho-D-glyceroyl-phosphate:alpha-D-glucose-1-phosphate 6-phosphotransferase, EC 2.7.1.106
   H+ + Glucose-1-phosphate + 1,3-Bisphospho-D-glycerate <=> 3-Phosphoglycerate + alpha-D-glucose-1,6-biphosphate  (cytosol)
   Genes: 1624__SBML_DOTaSBML_DOT__peg_._1072

Genes: 1624__SBML_DOTaSBML_DOT__peg_._202, 1624__SBML_DOTaSBML_DOT__peg_._203, 1624__SBML_DOTaSBML_DOT__peg_._1423, 1624__SBML_DOTaSBML_DOT__peg_._1072, 1624__SBML_DOTaSBML_DOT__peg_._1422, 1624__SBML_DOTaSBML_DOT__peg_._711

Subsystem: Starch and sucrose metabolism